Galactose metabolism in Escherichia coli O1:K1 / APEC
Subsystem of Path2Models BMID000000140264, a genome-scale metabolic model of Escherichia coli O1:K1 / APEC. It holds 33 reactions and 39 genes.
The model assigns no subsystems; reactions are grouped by the KEGG pathway of their KEGG reaction, so a group may be only a fragment of its pathway. Arrows are two-way because the pipeline did not curate directions.

1. alpha-D-Glucose 1-phosphate 1,6-phosphomutase (MNXR34277_i), EC 5.4.2.10, 5.4.2.2, 5.4.2.5, 5.4.2.6, 5.4.2.8
   alpha-D-glucose 6-phosphate(2-) <-> alpha-D-glucose 1-phosphate(2-)  (intracellular)
   Genes: APECO1_1376

2. UTP:alpha-D-glucose-1-phosphate uridylyltransferase (MNXR37123_i), EC 2.7.7.9
   H(+) + diphosphate(3-) + UDP-D-glucose(2-) <-> H(+) + UTP (3-) + alpha-D-glucose 1-phosphate(2-)  (intracellular)
   Genes: APECO1_1132 or APECO1_350

3. UDP-glucose:alpha-D-galactose-1-phosphate uridylyltransferase (MNXR56013_i), EC 2.7.7.12
   alpha-D-galactose 1-phosphate(2-) + UDP-D-glucose(2-) <-> alpha-D-glucose 1-phosphate(2-) + UDP-alpha-D-galactose  (intracellular)
   Genes: APECO1_1330

4. UDP-glucose 4-epimerase (MNXR55998_i), EC 5.1.3.2
   UDP-D-glucose(2-) <-> UDP-alpha-D-galactose  (intracellular)
   Genes: APECO1_1329

5. UTP:alpha-D-galactose-1-phosphate uridylyltransferase (MNXR55540_i), EC 2.7.7.10
   H(+) + diphosphate(3-) + UDP-alpha-D-galactose <-> H(+) + UTP (3-) + alpha-D-galactose 1-phosphate(2-)  (intracellular)
   Genes: APECO1_1330

6. ATP:D-galactose 1-phosphotransferase (MNXR32659_i), EC 2.7.1.6
   H(+) + alpha-D-galactose 1-phosphate(2-) + ADP <-> ATP + D-galactopyranose  (intracellular)
   Genes: APECO1_1331

7. R03634 (MNXR35877_i), EC 3.2.1.22
   raffinose + D-galactopyranose <-> stachyose + H2O  (intracellular)
   Genes: APECO1_2332

8. R05549 (MNXR59878_i), EC 3.2.1.22
   melibiose + D-galactopyranose <-> manninotriose + H2O  (intracellular)
   Genes: APECO1_2332

9. Raffinose galactohydrolase (MNXR32322_i), EC 3.2.1.22
   H2O + raffinose <-> sucrose + D-galactopyranose  (intracellular)
   Genes: APECO1_2332

10. Galactosylglycerol galactohydrolase (MNXR31560_i), EC 3.2.1.22
   H2O + 3-beta-D-galactosyl-sn-glycerol <-> alditol + D-galactopyranose  (intracellular)
   Genes: APECO1_2332

11. Epimelibiose galactohydrolase (MNXR31168_i), EC 3.2.1.22
   H2O + Epimelibiose <-> D-mannopyranose + D-galactopyranose  (intracellular)
   Genes: APECO1_2332

12. Melibiitol galactohydrolase (MNXR55703_i), EC 3.2.1.22
   H2O + 1-O-β-D-glucopyranosyl-D-mannitol <-> D-glucitol + D-galactopyranose  (intracellular)
   Genes: APECO1_2332

13. 3-O-alpha-D-Galactosyl-1D-myo-inositol galactohydrolase (MNXR31508_i), EC 3.2.1.22
   H2O + alpha-D-galactosyl-(1->3)-1D-myo-inositol <-> myo-inositol + D-galactopyranose  (intracellular)
   Genes: APECO1_2332

14. Lactose galactohydrolase (MNXR35625_i), EC 3.2.1.108, 3.2.1.23
   H2O + lactose <-> D-galactopyranose + alpha-D-glucose  (intracellular)
   Genes: APECO1_1649 or APECO1_3339 or APECO1_3340

15. ATP:alpha-D-glucose 6-phosphotransferase (MNXR14890_i), EC 2.7.1.1, 2.7.1.2
   H(+) + alpha-D-glucose 6-phosphate(2-) + ADP <-> ATP + alpha-D-glucose  (intracellular)
   Genes: APECO1_4149

16. alpha-D-Glucose 6-phosphate phosphohydrolase (MNXR14892_i), EC 3.1.3.9
   H2O + alpha-D-glucose 6-phosphate(2-) <-> phosphate + alpha-D-glucose  (intracellular)
   Genes: APECO1_4149

17. Galactan galactohydrolase (MNXR59222_i), EC 3.2.1.23
   H2O + galactan <-> galactan + D-galactopyranose  (intracellular)
   Genes: APECO1_1649

18. melibiose galactohydrolase (MNXR31035_i), EC 3.2.1.20, 3.2.1.22
   melibiose + H2O <-> D-glucopyranose + D-galactopyranose  (intracellular)
   Genes: APECO1_2332

19. sucrose glucohydrolase (MNXR55928_i), EC 3.2.1.10, 3.2.1.20, 3.2.1.26, 3.2.1.48
   sucrose + H2O <-> beta-D-fructofuranose + D-glucopyranose  (intracellular)
   Genes: APECO1_1607

20. UTP:D-Tagatose 6-phosphate 1-phosphotransferase (MNXR59464_i), EC 2.7.1.11
   2 H(+) + D-tagatose 1,6-bisphosphate + UDP <-> UTP (3-) + D-tagatofuranose 6-phosphate(2-)  (intracellular)
   Genes: APECO1_2553 or APECO1_793

21. Galactitol-1-phosphate:NAD oxidoreductase (MNXR2713_i), EC 1.1.1.-, 1.1.1.251
   H(+) + NADH(2-) + D-tagatofuranose 6-phosphate(2-) <-> galactitol 1-phosphate + NAD(+)  (intracellular)
   Genes: APECO1_4454

22. Protein-N(pai)-phosphohistidine:sugar N(pai)-phosphotransferase (MNXR16200_i), EC 2.7.1.69
   2 H(+) + galactitol 1-phosphate + Protein histidine <-> galactitol + Protein N(pi)-phospho-L-histidine  (intracellular)
   Genes: APECO1_2969 or APECO1_2970 or APECO1_2971 or APECO1_4451 or APECO1_4452 or APECO1_4453

23. Protein-N(pai)-phosphohistidine:N-Acetyl-D-galactosamine N(pai)-phosphotransferase (MNXR60756_i), EC 2.7.1.69
   2 H(+) + Protein histidine + N-acetyl-D-galactosamine 6-phosphate <-> N-acetyl-D-galactosamine + Protein N(pi)-phospho-L-histidine  (intracellular)
   Genes: APECO1_3293 or APECO1_3294 or APECO1_3295 or APECO1_3296

24. Protein-N(pai)-phosphohistidine:D-Galactosamine N(pai)-phosphotransferase (MNXR60757_i), EC 2.7.1.69
   2 H(+) + D-galactosamine 6-phosphate + Protein histidine <-> Protein N(pi)-phospho-L-histidine + D-Chondrosamine  (intracellular)
   Genes: APECO1_3287 or APECO1_3288 or APECO1_3289 or APECO1_3293

25. ATP:D-tagatose-6-phosphate 1-phosphotransferase (MNXR4173_i), EC 2.7.1.11, 2.7.1.144, 2.7.1.145, 2.7.1.56
   H(+) + D-tagatose 1,6-bisphosphate + ADP <-> ATP + D-tagatofuranose 6-phosphate(2-)  (intracellular)
   Genes: APECO1_2553 or APECO1_793

26. CTP:D-Tagatose 6-phosphate 1-phosphotransferase (MNXR59463_i), EC 2.7.1.11
   2 H(+) + D-tagatose 1,6-bisphosphate + CDP <-> CTP(3-) + D-tagatofuranose 6-phosphate(2-)  (intracellular)
   Genes: APECO1_2553 or APECO1_793

27. ITP:D-Tagatose 6-phosphate 1-phosphotransferase (MNXR59465_i), EC 2.7.1.11
   2 H(+) + D-tagatose 1,6-bisphosphate + IDP <-> ITP(3-) + D-tagatofuranose 6-phosphate(2-)  (intracellular)
   Genes: APECO1_2553 or APECO1_793

28. R08365 (MNXR60755_i), EC 3.5.99.-, 5.3.1.-
   H(+) + H2O + D-galactosamine 6-phosphate <-> H(+) + NH4(+) + D-tagatofuranose 6-phosphate(2-)  (intracellular)
   Genes: APECO1_3286

29. D-tagatose 1,6-bisphosphate D-glyceraldehyde-3-phosphate-lyase (glycerone-phosphate-forming) (MNXR5031_i), EC 4.1.2.40
   D-tagatose 1,6-bisphosphate <-> D-glyceraldehyde 3-phosphate + glycerone phosphate  (intracellular)
   Genes: APECO1_3184 or APECO1_3290 or APECO1_3297 or APECO1_4449 or APECO1_4450

30. 2-dehydro-3-deoxy-D-galactonate-6-phosphate D-glyceraldehyde-3-phosphate-lyase (pyruvate-forming) (MNXR33277_i), EC 4.1.2.21
   pyruvate + D-glyceraldehyde 3-phosphate <-> 6-phosphonato-2-dehydro-3-deoxy-D-galactate(3-)  (intracellular)
   Genes: APECO1_2764

31. ATP:2-dehydro-3-deoxy-galactonokinase (MNXR33792_i), EC 2.7.1.58
   H(+) + ADP + 6-phosphonato-2-dehydro-3-deoxy-D-galactate(3-) <-> 2-dehydro-3-deoxy-D-galactonate + ATP  (intracellular)
   Genes: APECO1_2625 or APECO1_2763

32. D-Galactonate hydro-lyase (MNXR2500_i), EC 4.2.1.6
   D-galactonate <-> 2-dehydro-3-deoxy-D-galactonate + H2O  (intracellular)
   Genes: APECO1_2765

33. N-acetyl-D-galactosamine 6-phosphate amidohydrolase (MNXR59797_i), EC 3.5.1.25
   H2O + N-acetyl-D-galactosamine 6-phosphate <-> acetate + D-galactosamine 6-phosphate  (intracellular)
   Genes: APECO1_3292